One subsystem of L_helveticus_CNRZ32 (BioSystemsUM/lab_models), a genome-scale metabolic model of an organism or community that the file does not name: 3 reactions and 3 genes.
The model file names no subsystems; reactions are grouped by the subsystem or pathway that their identifiers have in BiGG, VMH, KEGG or MetaCyc, so a group may be only a fragment of its pathway.

1. Threonine aldolase, EC 4.1.2.48, 4.1.2.5
   L-Threonine <=> Acetaldehyde + Glycine  (cytoplasm)
   Genes: LHE_RS22160

2. Threonine ammonia-lyase (serine), EC 4.3.1.15, 4.3.1.17, 4.3.1.19
   L-Serine => Ammonium + Pyruvate  (cytoplasm)
   Genes: sdaAA [LHE_RS19640]

3. Phosphoglycerate dehydrogenase, EC 1.1.1.95
   3-Phospho-D-glycerate + Nicotinamide adenine dinucleotide <=> 3-Phosphohydroxypyruvate + H+ + Nicotinamide adenine dinucleotide - reduced  (cytoplasm)
   Genes: LHE_RS19605

Genes: LHE_RS22160, sdaAA, LHE_RS19605

Subsystem: Glycine, serine and threonine metabolism